One subsystem of Shewanella_baltica_S5_bc05_testmultiplegenomes (TheMEMOLab/SalmonMicrobialGenomeAtlas_SMGA), a genome-scale metabolic model of Shewanella baltica: 25 reactions and 22 genes.
The model file names no subsystems; reactions are grouped by the subsystem or pathway that their identifiers have in BiGG, VMH, KEGG or MetaCyc, so a group may be only a fragment of its pathway.

- 2 5-Amino-4-oxopentanoate → 2 H2O + H+ + Porphobilinogen in the cytosol. 5 aminolevulinate hydro lyase adding 5 aminolevulinate and cyclizing porphobilinogen forming (EC 4.2.1.24), encoded by Shewanella_baltica_S5_bc05__testmultiplegenomes.RAST.CDS.1962 or Shewanella_baltica_S5_bc05__testmultiplegenomes.RAST.CDS.4199.
- H2O + 4 Porphobilinogen → 4 Ammonium + Hydroxymethylbilane in the cytosol. porphobilinogen 4 2 carboxyethyl 3 carboxymethylpyrrol 2 ylmethyltransferase hydrolysing (EC 2.5.1.61, 4.3.1.8), encoded by Shewanella_baltica_S5_bc05__testmultiplegenomes.RAST.CDS.380.
- Hydroxymethylbilane ⇌ H2O + Uroporphyrinogen III in the cytosol. Hydroxymethylbilane hydro lyasecyclizing (EC 4.2.1.75), encoded by Shewanella_baltica_S5_bc05__testmultiplegenomes.RAST.CDS.379.
- 4 H+ + Uroporphyrinogen III → 4 CO2 + Coproporphyrinogen III in the cytosol. Uroporphyrinogen III carboxy lyase (EC 4.1.1.37), encoded by Shewanella_baltica_S5_bc05__testmultiplegenomes.RAST.CDS.439.
- 2 H+ + O2 + Coproporphyrinogen III → 2 H2O + 2 CO2 + Protoporphyrinogen IX in the cytosol. Coproporphyrinogen oxygen oxidoreductasedecarboxylating (EC 1.3.3.3), encoded by Shewanella_baltica_S5_bc05__testmultiplegenomes.RAST.CDS.36.
- 2 S-Adenosyl-L-methionine + Coproporphyrinogen III → 2 CO2 + 2 L-Methionine + Protoporphyrinogen IX + 2 5'-Deoxyadenosine in the cytosol. coproporphyrinogen III S adenosyl L methionine oxidoreductasedecarboxylating (EC 1.3.98.3, 1.3.99.22), encoded by Shewanella_baltica_S5_bc05__testmultiplegenomes.RAST.CDS.4682.
- ATP + Cob(I)alamin → Inorganic triphosphate + Adenosylcobalamin in the cytosol. ATP cobIalamin Co beta adenosyltransferase (EC 2.5.1.17), encoded by Shewanella_baltica_S5_bc05__testmultiplegenomes.RAST.CDS.3518.
- N1-(alpha-D-ribosyl)-5,6-dimethylbenzimidazole + Adenosine-GDP-cobinamide ⇌ H+ + GMP + Adenosylcobalamin in the cytosol. R05223 (EC 2.7.8.26), encoded by Shewanella_baltica_S5_bc05__testmultiplegenomes.RAST.CDS.3521.
- 5-Amino-4-oxopentanoate ⇌ L-Glutamate 1-semialdehyde in the cytosol. S 4 Amino 5 oxopentanoate 4 5 aminomutase (EC 5.4.3.8), encoded by Shewanella_baltica_S5_bc05__testmultiplegenomes.RAST.CDS.3280.
- 2 H+ + Siroheme ⇌ Fe2+ + Sirohydrochlorin in the cytosol. S Adenosyl L methionine uroporphyrin III C methyltransferase (EC 4.99.1.4), encoded by Shewanella_baltica_S5_bc05__testmultiplegenomes.RAST.CDS.2879.
- 4 H+ + O2 + 4 Fe2+ → 2 H2O + 4 Iron (Fe3+) in the cytosol. FeII oxygen oxidoreductase (EC 1.16.3.1), encoded by Shewanella_baltica_S5_bc05__testmultiplegenomes.RAST.CDS.960 or Shewanella_baltica_S5_bc05__testmultiplegenomes.RAST.CDS.961.
- Fe2+ + Protoporphyrin ⇌ 2 H+ + Protoheme in the cytosol. protoheme ferro lyase protoporphyrin forming (EC 4.99.1.1), encoded by Shewanella_baltica_S5_bc05__testmultiplegenomes.RAST.CDS.1359 or Shewanella_baltica_S5_bc05__testmultiplegenomes.RAST.CDS.2644.
- H2O + Protoheme + Farnesyl diphosphate → H+ + Diphosphate + Heme O in the cytosol. protoheme IX farnesyltransferase (EC 2.5.1.-), encoded by Shewanella_baltica_S5_bc05__testmultiplegenomes.RAST.CDS.4518 or Shewanella_baltica_S5_bc05__testmultiplegenomes.RAST.CDS.4560.
- NAD+ + Dihydrosirohydrochlorin ⇌ 2 H+ + NADH + Sirohydrochlorin in the cytosol. S Adenosyl L methionine uroporphyrin III C methyltransferase (EC 1.3.1.76), encoded by Shewanella_baltica_S5_bc05__testmultiplegenomes.RAST.CDS.2879.
- Nicotinate D-ribonucleotide + 5,6-Dimethylbenzimidazole ⇌ H+ + Nicotinate + N1-(5-Phospho-alpha-D-ribosyl)-5,6-dimethylbenzimidazole in the cytosol. Nicotinate nucleotide dimethylbenzimidazole phospho D ribosyltransferase (EC 2.4.2.21), encoded by Shewanella_baltica_S5_bc05__testmultiplegenomes.RAST.CDS.3522.
- H2O + N1-(5-Phospho-alpha-D-ribosyl)-5,6-dimethylbenzimidazole → Phosphate + N1-(alpha-D-ribosyl)-5,6-dimethylbenzimidazole in the cytosol. R04594 (EC 3.1.3.73), encoded by Shewanella_baltica_S5_bc05__testmultiplegenomes.RAST.CDS.3525.
- 4 H+ + Uroporphyrinogen I(8-) → 4 CO2 + Coproporphyrinogen I in the cytosol. Uroporphyrinogen I carboxy lyase (EC 4.1.1.37), encoded by Shewanella_baltica_S5_bc05__testmultiplegenomes.RAST.CDS.439.
- ATP + H+ + Cob(I)yrinate a,c diamide → Inorganic triphosphate + Adenosyl cobyrinate diamide in the cytosol. ATP cobIyrinic acid a c diamide Cobeta adenosyltransferase (EC 2.5.1.17), encoded by Shewanella_baltica_S5_bc05__testmultiplegenomes.RAST.CDS.3518.
- 4 ATP + 4 H2O + 4 L-Glutamine + Adenosyl cobyrinate diamide → 4 H+ + 4 ADP + 4 Phosphate + 4 L-Glutamate + Adenosyl-cobyric acid in the cytosol. R05225 (EC 6.3.5.10), encoded by Shewanella_baltica_S5_bc05__testmultiplegenomes.RAST.CDS.3519.
- ATP + Adenosyl-cobyric acid + D-1-Aminopropan-2-ol O-phosphate → H+ + ADP + Phosphate + Adenosyl cobinamide phosphate in the cytosol. adenosylcobyric acid R 1 aminopropan 2 yl phosphate ligase (EC 6.3.1.10), encoded by Shewanella_baltica_S5_bc05__testmultiplegenomes.RAST.CDS.1211.
- GTP + Adenosyl cobinamide phosphate → H+ + Diphosphate + Adenosine-GDP-cobinamide in the cytosol. R05222 (EC 2.7.7.62), encoded by Shewanella_baltica_S5_bc05__testmultiplegenomes.RAST.CDS.3520.
- ATP + Adenosyl-cobyric acid + 1-Aminopropan-2-ol → H+ + ADP + Phosphate + Adenosyl cobinamide in the cytosol. adenosylcobyric acid R 1 aminopropan 2 ol ligase ADP forming (EC 6.3.1.10), encoded by Shewanella_baltica_S5_bc05__testmultiplegenomes.RAST.CDS.1211.
- ATP + Adenosyl cobinamide → H+ + ADP + Adenosyl cobinamide phosphate in the cytosol. R05221 (EC 2.7.1.156), encoded by Shewanella_baltica_S5_bc05__testmultiplegenomes.RAST.CDS.3520.
- GTP + Adenosyl cobinamide → H+ + GDP + Adenosyl cobinamide phosphate in the cytosol. R06558 (EC 2.7.1.156), encoded by Shewanella_baltica_S5_bc05__testmultiplegenomes.RAST.CDS.3520.
- ATP + H+ + Cobinamide → Inorganic triphosphate + Adenosyl cobinamide in the cytosol. ATP cobinamide Cobeta adenosyltransferase (EC 2.5.1.17), encoded by Shewanella_baltica_S5_bc05__testmultiplegenomes.RAST.CDS.3518 or Shewanella_baltica_S5_bc05__testmultiplegenomes.RAST.CDS.3518.

Genes: Shewanella_baltica_S5_bc05__testmultiplegenomes.RAST.CDS.1962, Shewanella_baltica_S5_bc05__testmultiplegenomes.RAST.CDS.4199, Shewanella_baltica_S5_bc05__testmultiplegenomes.RAST.CDS.960, Shewanella_baltica_S5_bc05__testmultiplegenomes.RAST.CDS.961, Shewanella_baltica_S5_bc05__testmultiplegenomes.RAST.CDS.380, Shewanella_baltica_S5_bc05__testmultiplegenomes.RAST.CDS.1359, Shewanella_baltica_S5_bc05__testmultiplegenomes.RAST.CDS.2644, Shewanella_baltica_S5_bc05__testmultiplegenomes.RAST.CDS.3518, Shewanella_baltica_S5_bc05__testmultiplegenomes.RAST.CDS.3280, Shewanella_baltica_S5_bc05__testmultiplegenomes.RAST.CDS.2879, Shewanella_baltica_S5_bc05__testmultiplegenomes.RAST.CDS.379, Shewanella_baltica_S5_bc05__testmultiplegenomes.RAST.CDS.439, Shewanella_baltica_S5_bc05__testmultiplegenomes.RAST.CDS.36, Shewanella_baltica_S5_bc05__testmultiplegenomes.RAST.CDS.3522, Shewanella_baltica_S5_bc05__testmultiplegenomes.RAST.CDS.3525, Shewanella_baltica_S5_bc05__testmultiplegenomes.RAST.CDS.3520, Shewanella_baltica_S5_bc05__testmultiplegenomes.RAST.CDS.3521, Shewanella_baltica_S5_bc05__testmultiplegenomes.RAST.CDS.3519, Shewanella_baltica_S5_bc05__testmultiplegenomes.RAST.CDS.1211, Shewanella_baltica_S5_bc05__testmultiplegenomes.RAST.CDS.4682, Shewanella_baltica_S5_bc05__testmultiplegenomes.RAST.CDS.4518, Shewanella_baltica_S5_bc05__testmultiplegenomes.RAST.CDS.4560

Subsystem: Porphyrin and chlorophyll metabolism